One subsystem of Phycisphaera-mikurensis (paromita98/RECONSTRUCTION-OF-GENOME-SCALE-METABOLIC-MODEL), a genome-scale metabolic model of Phycisphaera mikurensis: 3 reactions and 2 genes.

- UDP-glucose <=> UDP-galactose in the cytosol. UDPglucose 4-epimerase (EC 5.1.3.2), encoded by NC_017080_1_1258879_1257857 or NC_017080_1_2227285_2228271. MetaNetX MNXR105057.
- UDP-N-acetylglucosamine <=> UDP-N-acetyl-D-galactosamine in the cytosol. UDP-N-acetyl-D-glucosamine 4-epimerase (EC 5.1.3.2), encoded by NC_017080_1_1258879_1257857 or NC_017080_1_2227285_2228271. KEGG R00418; MetaNetX MNXR105027.
- dTDPglucose <=> dTDP-galactose in the cytosol. dTDPglucose 4-epimerase (EC 5.1.3.2), encoded by NC_017080_1_1258879_1257857 or NC_017080_1_2227285_2228271. KEGG R02984; MetaNetX MNXR107867.

Genes: NC_017080_1_1258879_1257857, NC_017080_1_2227285_2228271

Subsystem: UDP-alpha-D-galactose biosynthesis